Faecimonas_sp017886705_corn_gapFilled_adapted (ParkinsonLab/Chicken_microbiome): TYR-DEG-4HPAC
Organism: an organism or community that the file does not name
19 reactions and 2 genes.

- H2O + O2 + Tryptamine → NH3 + H2O2 + Indoleacetaldehyde in the cytosol. Tryptamine:oxygen oxidoreductase(deaminating)(flavin-containing) (EC 1.4.3.21, 1.4.3.4, 1.4.3.9), encoded by k141_192_21867_20788.
- H2O + O2 + Tyramine → NH3 + H2O2 + 4-Hydroxyphenylacetaldehyde in the cytosol. Tyramine:oxygen oxidoreductase(deaminating)(flavin-containing) (EC 1.4.3.21, 1.4.3.4, 1.4.3.9), encoded by k141_192_21867_20788.
- H2O + NAD + 4-Hydroxyphenylacetaldehyde ⇌ 2 H+ + NADH + 4-Hydroxyphenylacetate in the cytosol. 4-Hydroxyphenylacetaldehyde:NAD+ oxidoreductase (EC 1.2.1.53), encoded by k141_131_7937_9319.
- H2O + O2 + Aminoacetone → NH3 + 2-Oxopropanal + H2O2 in the cytosol. Aminoacetone:oxygen oxidoreductase(deaminating)(flavin-containing) (EC 1.4.3.21, 1.4.3.4, 1.4.3.9), encoded by k141_192_21867_20788.
- H2O + O2 + Arterenol → NH3 + H2O2 + 3,4-Dihydroxymandelaldehyde in the cytosol. 4-[(1R)-2-Amino-1-hydroxyethyl]-1,2-benzenediol:oxygen oxidoreductase(deaminating)(flavin-containing) (EC 1.4.3.21, 1.4.3.4, 1.4.3.9), encoded by k141_192_21867_20788.
- H2O + O2 + Phenethylamine → NH3 + H2O2 + alpha-Tolualdehyde in the cytosol. Phenethylamine:oxygen oxidoreductase (deaminating) (EC 1.4.3.21, 1.4.3.4, 1.4.3.9), encoded by k141_192_21867_20788.
- H2O + O2 + Serotonin → NH3 + H2O2 + 5-Hydroxyindoleacetaldehyde in the cytosol. 5-Hydroxytryptamine:oxygen oxidoreductase(deaminating)(flavin-containing) (EC 1.4.3.21, 1.4.3.4, 1.4.3.9), encoded by k141_192_21867_20788.
- H2O + O2 + L-Adrenaline → H2O2 + 3,4-Dihydroxymandelaldehyde + Methanamine in the cytosol. 4-[(1R)-1-Hydroxy-2-(methylamino)ethyl]-1,2-benzenediol:oxygen oxidoreductase(deaminating)(flavin-containing) (EC 1.4.3.21, 1.4.3.4, 1.4.3.9), encoded by k141_192_21867_20788.
- H2O + O2 + N-Acetylputrescine → NH3 + H2O2 + N4-Acetylaminobutanal in the cytosol. N-Acetylputrescine:oxygen oxidoreductase(deaminating)(flavin-containing) (EC 1.4.3.21, 1.4.3.4, 1.4.3.9), encoded by k141_192_21867_20788.
- H2O + O2 + Dopamine → NH3 + H2O2 + Protocatechuatealdehyde in the cytosol. 4-(2-Aminoethyl)-1,2-benzenediol:oxygen oxidoreductase(deaminating)(flavin-containing) (EC 1.4.3.21, 1.4.3.4, 1.4.3.9), encoded by k141_192_21867_20788.
- H2O + O2 + 3-Methylhistamine → NH3 + H2O2 + Methylimidazoleacetaldehyde in the cytosol. N-Methylhistamine:oxygen oxidoreductase (deaminating) (copper-containing) (EC 1.4.3.21, 1.4.3.4, 1.4.3.9), encoded by k141_192_21867_20788.
- H2O + O2 + 3-Methoxytyramine → NH3 + H2O2 + 3-Methoxy-4-hydroxyphenylacetaldehyde in the cytosol. 3-Methoxytyramine:oxygen oxidoreductase (deaminating) (copper-containing) (EC 1.4.3.21, 1.4.3.4, 1.4.3.9), encoded by k141_192_21867_20788.
- H2O + O2 + L-Normetanephrine → NH3 + H2O2 + 3-Methoxy-4-hydroxyphenylglycolaldehyde in the cytosol. L-Normetanephrine:oxygen oxidoreductase (deaminating) (copper-containing) (EC 1.4.3.21, 1.4.3.4, 1.4.3.9), encoded by k141_192_21867_20788.
- H2O + O2 + L-Metanephrine → H2O2 + Methanamine + 3-Methoxy-4-hydroxyphenylglycolaldehyde in the cytosol. L-Metanephrine:oxygen oxidoreductase (deaminating) (flavin-containing) (EC 1.4.3.21, 1.4.3.4, 1.4.3.9), encoded by k141_192_21867_20788.
- O2 + 3-Hydroxykynurenamine → NH3 + H2O2 + Quinoline-4,8-diol in the cytosol. 3-Hydroxykynurenamine:oxygen oxidoreductase(deaminating)(flavin-containing) (EC 1.4.3.21, 1.4.3.4, 1.4.3.9), encoded by k141_192_21867_20788.
- O2 + 5-Hydroxykynurenamine → NH3 + H2O2 + Quinoline-4,6-diol in the cytosol. 5-Hydroxykynurenamine:oxygen oxidoreductase(deaminating)(flavin-containing) (EC 1.4.3.21, 1.4.3.4, 1.4.3.9), encoded by k141_192_21867_20788.
- H2O + O2 + Didemethylcitalopram → NH3 + H2O2 + Citalopram aldehyde in the cytosol. didemethylcitalopram:oxygen oxidoreductase(deaminating)(flavin-containing) (EC 1.4.3.21, 1.4.3.4, 1.4.3.9), encoded by k141_192_21867_20788.
- H2O + O2 + Citalopram → H2O2 + Citalopram aldehyde + (CH3)2NH in the cytosol. Citalopram:oxygen oxidoreductase(deaminating)(flavin-containing) (EC 1.4.3.21, 1.4.3.4, 1.4.3.9), encoded by k141_192_21867_20788.
- H2O + O2 + Demethylcitalopram → H2O2 + Methanamine + Citalopram aldehyde in the cytosol. Demethylcitalopram:oxygen oxidoreductase(deaminating)(flavin-containing) (EC 1.4.3.21, 1.4.3.4, 1.4.3.9), encoded by k141_192_21867_20788.

Genes: k141_192_21867_20788, k141_131_7937_9319